Pathway: Metabolic pathways - Tyto alba (Barn owl) (part 3 of 13)
KEGG pathway tala01100
Organism: Tyto alba (Barn owl) (Eukaryotes > Animals > Birds > Strigiformes)
Genes are placed on KEGG's reference pathway by orthology. The organism may not use every step.

Tryptophan metabolism, tryptophan => kynurenine => 2-aminomuconate (module M00038, complete in this genome):
Step 3: L-Kynurenine <=> 3-Hydroxy-L-kynurenine. L-Kynurenine + Oxygen + NADPH + H+ <=> 3-Hydroxy-L-kynurenine + NADP+ + H2O (R01960, EC 1.14.13.9). Catalysed by kynurenine 3-monooxygenase: KMO (104364895).
Step 4: 3-Hydroxy-L-kynurenine <=> 3-Hydroxyanthranilate. 3-Hydroxy-L-kynurenine + H2O <=> 3-Hydroxyanthranilate + L-Alanine (R02668, EC 3.7.1.3). Catalysed by kynureninase: KYNU (104362629).
Step 5: 3-Hydroxyanthranilate <=> 2-Amino-3-carboxymuconate semialdehyde. 3-Hydroxyanthranilate + Oxygen <=> 2-Amino-3-carboxymuconate semialdehyde (R02665, EC 1.13.11.6). Catalysed by 3-hydroxyanthranilate 3,4-dioxygenase: HAAO (104357638).
Step 6: 2-Amino-3-carboxymuconate semialdehyde <=> 2-Aminomuconate semialdehyde. 2-Amino-3-carboxymuconate semialdehyde <=> 2-Aminomuconate semialdehyde + CO2 (R04323, EC 4.1.1.45). Catalysed by aminocarboxymuconate-semialdehyde decarboxylase: ACMSD (104363893).
Step 7: 2-Aminomuconate semialdehyde <=> 2-Aminomuconate. 2-Aminomuconate semialdehyde + NAD+ + H2O <=> 2-Aminomuconate + H+ + NADH (R03889, EC 1.2.1.32). Catalysed by aminomuconate-semialdehyde dehydrogenase: ALDH8A1 (104361117).

C5 isoprenoid biosynthesis, mevalonate pathway (module M00095, complete in this genome):
Step 1: Acetyl-CoA <=> Acetoacetyl-CoA. Reaction R00238 (ACAT2, ACAT1, ACAA2, HADHB, ACAA1), as in step 28 of module M00087.
Step 2: Acetoacetyl-CoA + Acetyl-CoA <=> (S)-3-Hydroxy-3-methylglutaryl-CoA. (S)-3-Hydroxy-3-methylglutaryl-CoA + CoA <=> Acetyl-CoA + H2O + Acetoacetyl-CoA (R01978, EC 2.3.3.10). Catalysed by hydroxymethylglutaryl-CoA synthase: HMGCS1 (104366704), HMGCS2 (116963110).
Step 3: (S)-3-Hydroxy-3-methylglutaryl-CoA <=> (R)-Mevalonate. (R)-Mevalonate + CoA + 2 NADP+ <=> (S)-3-Hydroxy-3-methylglutaryl-CoA + 2 NADPH + 2 H+ (R02082, EC 1.1.1.34). Catalysed by hydroxymethylglutaryl-CoA reductase (NADPH): HMGCR (104358103).
Step 4: (R)-Mevalonate <=> (R)-5-Phosphomevalonate. ATP + (R)-Mevalonate <=> ADP + (R)-5-Phosphomevalonate (R02245, EC 2.7.1.36). Catalysed by mevalonate kinase: MVK (104369066).
Step 5: (R)-5-Phosphomevalonate <=> (R)-5-Diphosphomevalonate. ATP + (R)-5-Phosphomevalonate <=> ADP + (R)-5-Diphosphomevalonate (R03245, EC 2.7.4.2). Catalysed by phosphomevalonate kinase: PMVK (104358109).
Step 6: (R)-5-Diphosphomevalonate <=> Isopentenyl diphosphate. ATP + (R)-5-Diphosphomevalonate <=> ADP + Orthophosphate + Isopentenyl diphosphate + CO2 (R01121, EC 4.1.1.33). Catalysed by diphosphomevalonate decarboxylase: MVD (116959612).
Step 7: Isopentenyl diphosphate <=> Dimethylallyl diphosphate (R01123, EC 5.3.3.2). Catalysed by isopentenyl-diphosphate Delta-isomerase: IDI1 (104360356).

Steroid hormone biosynthesis, cholesterol => pregnenolone => progesterone (module M00107, complete in this genome):
Step 1: Cholesterol <=> 20alpha-Hydroxycholesterol. Cholesterol + Oxygen + 2 H+ + 2 Reduced adrenal ferredoxin <=> 20alpha-Hydroxycholesterol + H2O + 2 Oxidized adrenal ferredoxin (R01454, EC 1.14.15.6). Catalysed by cholesterol monooxygenase (side-chain-cleaving): 104361621.
Step 2: 20alpha-Hydroxycholesterol <=> 20alpha,22beta-Dihydroxycholesterol. 20alpha-Hydroxycholesterol + Oxygen + 2 Reduced adrenal ferredoxin + 2 H+ <=> 20alpha,22beta-Dihydroxycholesterol + H2O + 2 Oxidized adrenal ferredoxin (R04854, EC 1.14.15.6). Catalysed by cholesterol monooxygenase (side-chain-cleaving): 104361621.
Step 3: From the substrate of step 1: Cholesterol <=> 22(R)-Hydroxycholesterol. Cholesterol + Oxygen + 2 Reduced adrenal ferredoxin + 2 H+ <=> 22(R)-Hydroxycholesterol + H2O + 2 Oxidized adrenal ferredoxin (R02723, EC 1.14.15.6). Catalysed by cholesterol monooxygenase (side-chain-cleaving): 104361621.
Step 4: 22(R)-Hydroxycholesterol <=> 20alpha,22beta-Dihydroxycholesterol. 22(R)-Hydroxycholesterol + Oxygen + 2 Reduced adrenal ferredoxin + 2 H+ <=> 20alpha,22beta-Dihydroxycholesterol + H2O + 2 Oxidized adrenal ferredoxin (R04855, EC 1.14.15.6). Catalysed by cholesterol monooxygenase (side-chain-cleaving): 104361621.
Step 5: 20alpha,22beta-Dihydroxycholesterol <=> Pregnenolone. 20alpha,22beta-Dihydroxycholesterol + Oxygen + 2 Reduced adrenal ferredoxin + 2 H+ <=> 4-Methylpentanal + Pregnenolone + 2 H2O + 2 Oxidized adrenal ferredoxin (R03933, EC 1.14.15.6). Catalysed by cholesterol monooxygenase (side-chain-cleaving): 104361621.
Step 6: Pregnenolone <=> Progesterone. Pregnenolone + NAD+ <=> Progesterone + NADH + H+ (R02216, EC 1.1.1.145, 5.3.3.1). Catalysed by 3beta-hydroxy-Delta5-steroid dehydrogenase / steroid Delta-isomerase: 104357901.

C19/C18-Steroid hormone biosynthesis, pregnenolone => androstenedione => estrone (module M00110, complete in this genome):
Step 1: Pregnenolone <=> 17alpha-Hydroxypregnenolone. Pregnenolone + [Reduced NADPH---hemoprotein reductase] + Oxygen <=> 17alpha-Hydroxypregnenolone + [Oxidized NADPH---hemoprotein reductase] + H2O (R03783, EC 1.14.14.19). Catalysed by steroid 17alpha-monooxygenase / 17alpha-hydroxyprogesterone deacetylase: 104366646.
Step 2: 17alpha-Hydroxypregnenolone <=> Dehydroepiandrosterone. 17alpha-Hydroxypregnenolone + [Reduced NADPH---hemoprotein reductase] + Oxygen <=> Dehydroepiandrosterone + Acetate + [Oxidized NADPH---hemoprotein reductase] + H2O (R08517, EC 1.14.14.32). Catalysed by steroid 17alpha-monooxygenase / 17alpha-hydroxyprogesterone deacetylase: 104366646.
Step 3: Dehydroepiandrosterone <=> Androstenedione. Dehydroepiandrosterone + NAD+ <=> Androstenedione + NADH + H+ (R01837, EC 1.1.1.145, 5.3.3.1). Catalysed by 3beta-hydroxy-Delta5-steroid dehydrogenase / steroid Delta-isomerase: 104357901.
Step 4: Androstenedione <=> 19-Hydroxyandrost-4-ene-3,17-dione. Androstenedione + [Reduced NADPH---hemoprotein reductase] + Oxygen <=> 19-Hydroxyandrost-4-ene-3,17-dione + [Oxidized NADPH---hemoprotein reductase] + H2O (R01840, EC 1.14.14.14). Catalysed by aromatase: 104362311.
Step 5: 19-Hydroxyandrost-4-ene-3,17-dione <=> 19-Oxoandrost-4-ene-3,17-dione. 19-Hydroxyandrost-4-ene-3,17-dione + [Reduced NADPH---hemoprotein reductase] + Oxygen <=> 19-Oxoandrost-4-ene-3,17-dione + [Oxidized NADPH---hemoprotein reductase] + 2 H2O (R04759, EC 1.14.14.14). Catalysed by aromatase: 104362311.
Step 6: 19-Oxoandrost-4-ene-3,17-dione <=> Estrone. 19-Oxoandrost-4-ene-3,17-dione + Oxygen + [Reduced NADPH---hemoprotein reductase] <=> Estrone + Formate + [Oxidized NADPH---hemoprotein reductase] + H2O (R02351, EC 1.14.14.14). Catalysed by aromatase: 104362311.

Pyrimidine degradation, uracil => beta-alanine, thymine => 3-aminoisobutanoate (module M00046, complete in this genome):
Step 1: Uracil <=> 5,6-Dihydrouracil. 5,6-Dihydrouracil + NADP+ <=> Uracil + NADPH + H+ (R00978, EC 1.3.1.2). Catalysed by dihydropyrimidine dehydrogenase (NADP+): DPYD (104359316).
Step 2: 5,6-Dihydrouracil <=> 3-Ureidopropionate. 5,6-Dihydrouracil + H2O <=> 3-Ureidopropionate (R02269, EC 3.5.2.2). Catalysed by dihydropyrimidinase: DPYS (104359027).
Step 3: 3-Ureidopropionate <=> beta-Alanine. 3-Ureidopropionate + H2O <=> beta-Alanine + CO2 + Ammonia (R00905, EC 3.5.1.6). Catalysed by beta-ureidopropionase: UPB1 (104360523).
Step 4: New starting compound: Thymine <=> (R)-5,6-Dihydrothymine. (R)-5,6-Dihydrothymine + NADP+ <=> Thymine + NADPH + H+ (R01415, EC 1.3.1.2). Catalysed by dihydropyrimidine dehydrogenase (NADP+): DPYD.
Step 5: (R)-5,6-Dihydrothymine <=> (R)-3-Ureidoisobutyrate. (R)-5,6-Dihydrothymine + H2O <=> (R)-3-Ureidoisobutyrate (R03055, EC 3.5.2.2). Catalysed by dihydropyrimidinase: DPYS.
Step 6: (R)-3-Ureidoisobutyrate <=> (R)-3-Amino-2-methylpropanoate. (R)-3-Ureidoisobutyrate + H2O <=> (R)-3-Amino-2-methylpropanoate + CO2 + Ammonia (R04666, EC 3.5.1.6). Catalysed by beta-ureidopropionase: UPB1.

Tyrosine degradation, tyrosine => homogentisate (module M00044, complete in this genome):
Step 1: L-Tyrosine <=> 3-(4-Hydroxyphenyl)pyruvate. L-Tyrosine + 2-Oxoglutarate <=> 3-(4-Hydroxyphenyl)pyruvate + L-Glutamate (R00734, EC 2.6.1.1, 2.6.1.5). Catalysed by tyrosine aminotransferase: TAT (104367955); aspartate aminotransferase, cytoplasmic: GOT1 (104365539); aspartate aminotransferase, mitochondrial: GOT2 (104362902). Alternatively: L-Tyrosine + H2O + Oxygen <=> 3-(4-Hydroxyphenyl)pyruvate + Ammonia + Hydrogen peroxide (R00729, EC 1.4.3.2). Catalysed by L-amino-acid oxidase: IL4I1 (104364431).
Step 2: 3-(4-Hydroxyphenyl)pyruvate <=> Homogentisate. 3-(4-Hydroxyphenyl)pyruvate + Oxygen <=> Homogentisate + CO2 (R02521, EC 1.13.11.27). Catalysed by 4-hydroxyphenylpyruvate dioxygenase: HPD (104358119).
Step 3: Homogentisate <=> 4-Maleylacetoacetate. Homogentisate + Oxygen <=> 4-Maleylacetoacetate (R02519, EC 1.13.11.5). Catalysed by homogentisate 1,2-dioxygenase: HGD (104359368).
Step 4: 4-Maleylacetoacetate <=> 4-Fumarylacetoacetate (R03181, EC 5.2.1.2). Catalysed by maleylacetoacetate isomerase: GSTZ1 (104359911).
Step 5: 4-Fumarylacetoacetate <=> Acetoacetate + Fumarate. Acetoacetate + Fumarate <=> 4-Fumarylacetoacetate + H2O (R01364, EC 3.7.1.2). Catalysed by fumarylacetoacetase: FAH (104363356).

Tetrahydrobiopterin biosynthesis, GTP => BH4 (module M00842, complete in this genome):
Step 1: GTP <=> Formamidopyrimidine nucleoside triphosphate. GTP + H2O <=> Formamidopyrimidine nucleoside triphosphate (R00428, EC 3.5.4.16). Catalysed by GTP cyclohydrolase IA: GCH1 (104367890).
Step 2: Formamidopyrimidine nucleoside triphosphate <=> 2,5-Diaminopyrimidine nucleoside triphosphate. Formamidopyrimidine nucleoside triphosphate + H2O <=> 2,5-Diaminopyrimidine nucleoside triphosphate + Formate (R05046, EC 3.5.4.16). Catalysed by GTP cyclohydrolase IA: GCH1.
Step 3: 2,5-Diaminopyrimidine nucleoside triphosphate <=> 2,5-Diamino-6-(5'-triphosphoryl-3',4'-trihydroxy-2'-oxopentyl)-amino-4-oxopyrimidine (R05048, EC 3.5.4.16). Catalysed by GTP cyclohydrolase IA: GCH1.
Step 4: 2,5-Diamino-6-(5'-triphosphoryl-3',4'-trihydroxy-2'-oxopentyl)-amino-4-oxopyrimidine <=> 7,8-Dihydroneopterin 3'-triphosphate. 7,8-Dihydroneopterin 3'-triphosphate + H2O <=> 2,5-Diamino-6-(5'-triphosphoryl-3',4'-trihydroxy-2'-oxopentyl)-amino-4-oxopyrimidine (R04639, EC 3.5.4.16). Catalysed by GTP cyclohydrolase IA: GCH1.
Step 5: 7,8-Dihydroneopterin 3'-triphosphate <=> 6-Pyruvoyltetrahydropterin. 7,8-Dihydroneopterin 3'-triphosphate <=> 6-Pyruvoyltetrahydropterin + Triphosphate (R04286, EC 4.2.3.12). Catalysed by 6-pyruvoyltetrahydropterin/6-carboxytetrahydropterin synthase: PTS (104364311).
Step 6: 6-Pyruvoyltetrahydropterin <=> Tetrahydrobiopterin. Tetrahydrobiopterin + 2 NADP+ <=> 6-Pyruvoyltetrahydropterin + 2 NADPH + 2 H+ (R08208, EC 1.1.1.153). Catalysed by sepiapterin reductase: SPR (104356576).

Pyrimidine deoxyribonucleotide biosynthesis, UDP => dTTP (module M00938, complete in this genome):
Step 1: UDP <=> dUDP. Reaction R02018 (RRM1, RRM2, RRM2B), as in step 7 of module M00053.
Step 2: dUDP <=> dUTP. Reaction R02331 (NME6, NME7, 104367287, 116962205, NME3, AK9), as in step 8 of module M00053.
Step 3: dUTP <=> dUMP. dUTP + H2O <=> dUMP + Diphosphate (R02100, EC 3.6.1.23). Catalysed by dUTP diphosphatase: DUT (104368751), 116959944, 116960453, 122154710.
Step 4: dUMP <=> dTMP. dUMP + 5,10-Methylenetetrahydrofolate <=> Dihydrofolate + dTMP (R02101, EC 2.1.1.45). Catalysed by thymidylate synthase: TYMS (104365488).
Step 5: dTMP <=> dTDP. ATP + dTMP <=> ADP + dTDP (R02094, EC 2.7.4.9). Catalysed by dTMP kinase: DTYMK (104365724).
Step 6: dTDP <=> dTTP. ATP + dTDP <=> ADP + dTTP (R02093, EC 2.7.4.6). Catalysed by nucleoside-diphosphate kinase: NME6, NME7, 104367287, 116962205, NME3; adenylate/nucleoside-diphosphate kinase: AK9.

C19-Steroid hormone biosynthesis, pregnenolone => testosterone => dihydrotestosterone (module M00976, complete in this genome):
Step 1: Pregnenolone <=> 17alpha-Hydroxypregnenolone. Reaction R03783 (104366646), as in step 1 of module M00110.
Step 2: 17alpha-Hydroxypregnenolone <=> Dehydroepiandrosterone. Reaction R08517 (104366646), as in step 2 of module M00110.
Step 3: Dehydroepiandrosterone <=> Androstenedione. Reaction R01837 (104357901), as in step 3 of module M00110.
Step 4: Androstenedione <=> Testosterone. Testosterone + NAD+ <=> Androstenedione + NADH + H+ (R01836, EC 1.1.1.239). Catalysed by 17beta-estradiol 17-dehydrogenase / 3alpha(17beta)-hydroxysteroid dehydrogenase (NAD+): HSD17B2 (104357344). Alternatively: Testosterone + NADP+ <=> Androstenedione + NADPH + H+ (R01838, EC 1.1.1.64). Catalysed by testosterone 17beta-dehydrogenase (NADP+): HSD17B3 (116959889).
Step 5: Testosterone <=> Dihydrotestosterone. Dihydrotestosterone + NADP+ <=> Testosterone + NADPH + H+ (R02497, EC 1.3.1.22). Catalysed by 3-oxo-5-alpha-steroid 4-dehydrogenase 1: 104356347, 122153951; 3-oxo-5-alpha-steroid 4-dehydrogenase 2: SRD5A2 (104360267); 3-oxo-5-alpha-steroid 4-dehydrogenase 3 / polyprenol reductase: SRD5A3 (104360948).

Urea cycle (module M00029, complete in this genome):
Step 1: Ammonia <=> Carbamoyl phosphate. 2 ATP + Ammonia + CO2 + H2O <=> 2 ADP + Orthophosphate + Carbamoyl phosphate (R00149, EC 6.3.4.16). Catalysed by carbamoyl-phosphate synthase (ammonia): CPS1 (104368683).
Step 2: Carbamoyl phosphate + L-Ornithine <=> L-Citrulline. Carbamoyl phosphate + L-Ornithine <=> Orthophosphate + L-Citrulline (R01398, EC 2.1.3.3). Catalysed by ornithine carbamoyltransferase: OTC (104365431).
Step 3: L-Citrulline + L-Aspartate <=> N-(L-Arginino)succinate. ATP + L-Citrulline + L-Aspartate <=> AMP + Diphosphate + N-(L-Arginino)succinate (R01954, EC 6.3.4.5). Catalysed by argininosuccinate synthase: ASS1 (116965987).
Step 4: N-(L-Arginino)succinate <=> L-Arginine + Fumarate. N-(L-Arginino)succinate <=> Fumarate + L-Arginine (R01086, EC 4.3.2.1). Catalysed by argininosuccinate lyase: 116964270, 116964386.
Step 5: L-Arginine <=> L-Ornithine + Urea. L-Arginine + H2O <=> L-Ornithine + Urea (R00551, EC 3.5.3.1). Catalysed by arginase: ARG2 (104362912).

Guanine ribonucleotide biosynthesis, IMP => GDP,GTP (module M00050, complete in this genome):
Step 1: IMP <=> Xanthosine 5'-phosphate. IMP + NAD+ + H2O <=> Xanthosine 5'-phosphate + NADH + H+ (R01130, EC 1.1.1.205). Catalysed by IMP dehydrogenase: IMPDH2 (104366669).
Step 2: Xanthosine 5'-phosphate <=> GMP. ATP + Xanthosine 5'-phosphate + Ammonia <=> AMP + Diphosphate + GMP (R01230, EC 6.3.5.2). Catalysed by GMP synthase (glutamine-hydrolysing): GMPS (104364093). Alternatively: ATP + Xanthosine 5'-phosphate + L-Glutamine + H2O <=> AMP + Diphosphate + GMP + L-Glutamate (R01231, EC 6.3.5.2). Catalysed by GMP synthase (glutamine-hydrolysing): GMPS.
Step 3: GMP <=> GDP. ATP + GMP <=> ADP + GDP (R00332, EC 2.7.4.8). Catalysed by guanylate kinase: GUK1 (104368021).
Step 4: GDP <=> GTP. ATP + GDP <=> ADP + GTP (R00330, EC 2.7.4.6). Catalysed by nucleoside-diphosphate kinase: NME6, NME7, 104367287, 116962205, NME3; adenylate/nucleoside-diphosphate kinase: AK9.

Pyrimidine ribonucleotide biosynthesis, UMP => UDP/UTP,CDP/CTP (module M00052, complete in this genome):
Step 1: UMP <=> UDP. ATP + UMP <=> ADP + UDP (R00158, EC 2.7.4.14). Catalysed by UMP-CMP kinase: CMPK1 (104366183); UMP-CMP kinase 2, mitochondrial: CMPK2 (116965642).
Step 2: UDP <=> UTP. ATP + UDP <=> ADP + UTP (R00156, EC 2.7.4.6). Catalysed by nucleoside-diphosphate kinase: NME6, NME7, 104367287, 116962205, NME3; adenylate/nucleoside-diphosphate kinase: AK9.
Step 3: UTP <=> CTP. ATP + UTP + Ammonia <=> ADP + Orthophosphate + CTP (R00571, EC 6.3.4.2). Catalysed by CTP synthase: CTPS2 (104361253), CTPS1 (104361681). Alternatively: ATP + UTP + L-Glutamine + H2O <=> ADP + Orthophosphate + CTP + L-Glutamate (R00573, EC 6.3.4.2). Catalysed by CTP synthase: CTPS2, CTPS1.
Step 4: CTP <=> CDP. ATP + CDP <=> ADP + CTP (R00570, EC 2.7.4.6). Catalysed by nucleoside-diphosphate kinase: NME6, NME7, 104367287, 116962205, NME3; adenylate/nucleoside-diphosphate kinase: AK9.

C1-unit interconversion, eukaryotes (module M00141, complete in this genome):
Step 1: Tetrahydrofolate <=> 5,10-Methylenetetrahydrofolate. 5,10-Methylenetetrahydrofolate + Glycine + H2O <=> Tetrahydrofolate + L-Serine (R00945, EC 2.1.2.1). Catalysed by glycine hydroxymethyltransferase: SHMT1 (104365917), SHMT2 (116962812).
Step 2: 5,10-Methylenetetrahydrofolate <=> 5,10-Methenyltetrahydrofolate. 5,10-Methylenetetrahydrofolate + NADP+ <=> 5,10-Methenyltetrahydrofolate + NADPH (R01220, EC 1.5.1.5). Catalysed by methylenetetrahydrofolate dehydrogenase (NADP+) / methenyltetrahydrofolate cyclohydrolase / formyltetrahydrofolate synthetase: MTHFD1 (104355634). Alternatively: 5,10-Methylenetetrahydrofolate + NAD+ <=> 5,10-Methenyltetrahydrofolate + NADH (R01218, EC 1.5.1.15). Catalysed by methylenetetrahydrofolate dehydrogenase(NAD+) / 5,10-methenyltetrahydrofolate cyclohydrolase: MTHFD2 (104358962), MTHFD2L (104361426).
Step 3: 5,10-Methenyltetrahydrofolate <=> 10-Formyltetrahydrofolate. 5,10-Methenyltetrahydrofolate + H2O <=> 10-Formyltetrahydrofolate + H+ (R01655, EC 3.5.4.9). Catalysed by methylenetetrahydrofolate dehydrogenase (NADP+) / methenyltetrahydrofolate cyclohydrolase / formyltetrahydrofolate synthetase: MTHFD1; methylenetetrahydrofolate dehydrogenase(NAD+) / 5,10-methenyltetrahydrofolate cyclohydrolase: MTHFD2, MTHFD2L.
Step 4: 10-Formyltetrahydrofolate <=> Tetrahydrofolate. Tetrahydrofolate + Formate + ATP <=> ADP + Orthophosphate + 10-Formyltetrahydrofolate (R00943, EC 6.3.4.3). Catalysed by methylenetetrahydrofolate dehydrogenase (NADP+) / methenyltetrahydrofolate cyclohydrolase / formyltetrahydrofolate synthetase: MTHFD1; monofunctional C1-tetrahydrofolate synthase, mitochondrial: MTHFD1L (104367930).

Catecholamine biosynthesis, tyrosine => dopamine => noradrenaline => adrenaline (module M00042, complete in this genome):
Step 1: L-Tyrosine <=> 3,4-Dihydroxy-L-phenylalanine. L-Tyrosine + Oxygen <=> 3,4-Dihydroxy-L-phenylalanine + H2O (R00731, EC 1.14.18.1). Catalysed by tyrosinase: TYR (104361858). Alternatively: Tetrahydrobiopterin + L-Tyrosine + Oxygen <=> 3,4-Dihydroxy-L-phenylalanine + Dihydrobiopterin + H2O (R01815, EC 1.14.16.2). Catalysed by tyrosine 3-monooxygenase: 104364913, TH (104367985).
Step 2: 3,4-Dihydroxy-L-phenylalanine <=> Dopamine. 3,4-Dihydroxy-L-phenylalanine <=> Dopamine + CO2 (R02080, EC 4.1.1.28). Catalysed by aromatic-L-amino-acid/L-tryptophan decarboxylase: DDC (104359894).
Step 3: Dopamine <=> L-Noradrenaline. Dopamine + 2 Ascorbate + Oxygen <=> L-Noradrenaline + 2 Monodehydroascorbate + H2O (R02535, EC 1.14.17.1). Catalysed by dopamine beta-monooxygenase: DBH (104360329).
Step 4: L-Noradrenaline <=> L-Adrenaline. S-Adenosyl-L-methionine + L-Noradrenaline <=> S-Adenosyl-L-homocysteine + L-Adrenaline (R02533, EC 2.1.1.28). Catalysed by phenylethanolamine N-methyltransferase: PNMT (116962923).

Coenzyme A biosynthesis, pantothenate => CoA (module M00120, complete in this genome):
Step 1: Pantothenate <=> D-4'-Phosphopantothenate. ATP + Pantothenate <=> ADP + D-4'-Phosphopantothenate (R03018, EC 2.7.1.33). Catalysed by type II pantothenate kinase: PANK3 (104363120), PANK2 (104366352), PANK1 (104368202).
Step 2: D-4'-Phosphopantothenate <=> (R)-4'-Phosphopantothenoyl-L-cysteine. ATP + D-4'-Phosphopantothenate + L-Cysteine <=> AMP + Diphosphate + (R)-4'-Phosphopantothenoyl-L-cysteine (R04230, EC 6.3.2.51). Catalysed by phosphopantothenate---cysteine ligase (ATP): PPCS (104364123).
Step 3: (R)-4'-Phosphopantothenoyl-L-cysteine <=> Pantetheine 4'-phosphate. (R)-4'-Phosphopantothenoyl-L-cysteine <=> Pantetheine 4'-phosphate + CO2 (R03269, EC 4.1.1.36). Catalysed by phosphopantothenoylcysteine decarboxylase: PPCDC (104362840).
Step 4: Pantetheine 4'-phosphate <=> Dephospho-CoA. ATP + Pantetheine 4'-phosphate <=> Diphosphate + Dephospho-CoA (R03035, EC 2.7.7.3). Catalysed by phosphopantetheine adenylyltransferase / dephospho-CoA kinase: 116959949, COASY (122152775).
Step 5: Dephospho-CoA <=> CoA. ATP + Dephospho-CoA <=> ADP + CoA (R00130, EC 2.7.1.24). Catalysed by phosphopantetheine adenylyltransferase / dephospho-CoA kinase: 116959949, COASY.

Sphingosine biosynthesis (module M00099, complete in this genome):
Step 1: Palmitoyl-CoA <=> 3-Dehydrosphinganine. Palmitoyl-CoA + L-Serine <=> 3-Dehydrosphinganine + CoA + CO2 (R01281, EC 2.3.1.50). Catalysed by serine palmitoyltransferase: SPTLC3 (104361470), SPTLC1 (104367513), SPTLC2 (104368345).
Step 2: 3-Dehydrosphinganine <=> Sphinganine. Sphinganine + NADP+ <=> 3-Dehydrosphinganine + NADPH + H+ (R02978, EC 1.1.1.102). Catalysed by 3-dehydrosphinganine reductase: KDSR (104363220).
Step 3: Sphinganine <=> Dihydroceramide. Acyl-CoA + Sphinganine <=> CoA + Dihydroceramide (R06517, EC 2.3.1.291, 2.3.1.297, 2.3.1.298, 2.3.1.299). Catalysed by sphingoid base N-stearoyltransferase: CERS1 (104365913); sphingoid base N-palmitoyltransferase: CERS5 (104360950), CERS6 (104365809); very-long-chain ceramide synthase: 104355797, 104367438, 116959551, 122152590, 122152615; very-long-chain ceramide synthase / ultra-long-chain ceramide synthase: CERS3 (104368379).
Step 4: Dihydroceramide <=> N-Acylsphingosine. Dihydroceramide + 2 Ferrocytochrome b5 + Oxygen + 2 H+ <=> N-Acylsphingosine + 2 Ferricytochrome b5 + 2 H2O (R06519, EC 1.14.19.17). Catalysed by sphingolipid 4-desaturase/C4-monooxygenase: DEGS1 (104360506), DEGS2 (104369004).
Step 5: N-Acylsphingosine <=> Sphingosine. N-Acylsphingosine + H2O <=> Fatty acid + Sphingosine (R01494, EC 3.5.1.23). Catalysed by alkaline ceramidase: ACER2 (104357507), ACER1 (104362169); acid ceramidase: ASAH1 (104360125); neutral ceramidase: 104363303.

Keratan sulfate degradation (module M00079, complete in this genome):
Step 1: Keratan sulfate <=> (Gal)2 (GlcNAc)2 (S)3. Reaction R07805. No gene is listed for this step.
Step 2: (Gal)2 (GlcNAc)2 (S)3 <=> (Gal)2 (GlcNAc)2 (S)2. G01945 + H2O <=> G01977 + Sulfate (R07806, EC 3.1.6.4). Catalysed by N-acetylgalactosamine-6-sulfatase: GALNS (104363110).
Step 3: (Gal)2 (GlcNAc)2 (S)2 <=> (Gal)1 (GlcNAc)2 (S)2. G01977 + H2O <=> G13073 + D-Galactose (R07807, EC 3.2.1.23). Catalysed by beta-galactosidase: GLB1 (104364833).
Step 4: (Gal)1 (GlcNAc)2 (S)2 <=> (Gal)1 (GlcNAc)2 (S)1. G13073 + H2O <=> G13074 + Sulfate (R07808, EC 3.1.6.14). Catalysed by N-acetylglucosamine-6-sulfatase: GNS.
Step 5: (Gal)1 (GlcNAc)2 (S)1 <=> (Gal)1 (GlcNAc)1 (S)1. G13074 + H2O <=> G01391 + N-Acetyl-D-glucosamine (R07809, EC 3.2.1.52). Catalysed by hexosaminidase: HEXA (104363824), HEXB (104368747).
  Alternative to steps 4-5: (Gal)1 (GlcNAc)2 (S)2 <=> (Gal)1 (GlcNAc)1 (S)1. G13073 + H2O <=> G01391 + N-Acetyl-D-glucosamine 6-sulfate (R07810, EC 3.2.1.52). Catalysed by hexosaminidase: HEXA, HEXB.

Molybdenum cofactor biosynthesis, GTP => molybdenum cofactor (module M00880, complete in this genome):
Step 1: GTP <=> (8S)-3',8-Cyclo-7,8-dihydroguanosine 5'-triphosphate. GTP + S-Adenosyl-L-methionine + Reduced acceptor <=> (8S)-3',8-Cyclo-7,8-dihydroguanosine 5'-triphosphate + 5'-Deoxyadenosine + L-Methionine + Acceptor (R09394, EC 4.1.99.22). Catalysed by GTP 3',8-cyclase / cyclic pyranopterin monophosphate synthase: MOCS1 (104364389).
Step 2: (8S)-3',8-Cyclo-7,8-dihydroguanosine 5'-triphosphate <=> Precursor Z. (8S)-3',8-Cyclo-7,8-dihydroguanosine 5'-triphosphate + H2O <=> Precursor Z + Diphosphate (R11372, EC 4.6.1.17). Catalysed by GTP 3',8-cyclase / cyclic pyranopterin monophosphate synthase: MOCS1.
Step 3: Precursor Z <=> Molybdopterin. Precursor Z + 2 Thiocarboxy-[sulfur-carrier protein] <=> Molybdopterin + 2 Sulfur-carrier protein (R09395, EC 2.8.1.12). Catalysed by molybdopterin synthase catalytic subunit: 104363677.
Step 4: Molybdopterin <=> Adenylated molybdopterin. ATP + Molybdopterin <=> Diphosphate + Adenylated molybdopterin (R09726, EC 2.7.7.75). Catalysed by gephyrin: GPHN (104363130).
Step 5: Adenylated molybdopterin <=> Molybdoenzyme molybdenum cofactor. Adenylated molybdopterin + Molybdate <=> Molybdoenzyme molybdenum cofactor + AMP + H2O (R09735, EC 2.10.1.1). Catalysed by gephyrin: GPHN.

Guanine ribonucleotide degradation, GMP => Urate (module M00959, complete in this genome):
Step 1: GMP <=> Guanosine. GMP + H2O <=> Guanosine + Orthophosphate (R01227, EC 3.1.3.5). Catalysed by 5'-nucleotidase: 104357508, 104359556, NT5M, NT5C2, NT5C, NT5C1A, 116959026; 5'-nucleotidase: NT5E.
Step 2: Guanosine <=> Guanine. Guanosine + Orthophosphate <=> Guanine + alpha-D-Ribose 1-phosphate (R02147, EC 2.4.2.1). Catalysed by purine-nucleoside phosphorylase: PNP; purine-nucleoside/S-methyl-5'-thioadenosine phosphorylase / adenosine deaminase: LACC1.
Step 3: Guanine <=> Xanthine. Guanine + H2O <=> Xanthine + Ammonia (R01676, EC 3.5.4.3). Catalysed by guanine deaminase: GDA (104369393).
Step 4: Xanthine <=> Urate. Reaction R02103 (XDH), as in step 7 of module M00958. Alternatively: Reaction R02107 (XDH), as in step 7 of module M00958.

CMP-Neu5Ac/Neu5Gc biosynthesis, animals, UDP-GlcNAc => CMP-Neu5Ac => CMP-Neu5Gc (module M00955, complete in this genome):
Step 1: UDP-N-acetyl-alpha-D-glucosamine <=> N-Acetyl-D-mannosamine. UDP-N-acetyl-alpha-D-glucosamine + H2O <=> N-Acetyl-D-mannosamine + UDP (R00414, EC 3.2.1.183). Catalysed by bifunctional UDP-N-acetylglucosamine 2-epimerase / N-acetylmannosamine kinase: GNE (104355506).
Step 2: N-Acetyl-D-mannosamine <=> N-Acetyl-D-mannosamine 6-phosphate. ATP + N-Acetyl-D-mannosamine <=> ADP + N-Acetyl-D-mannosamine 6-phosphate (R02705, EC 2.7.1.60). Catalysed by bifunctional UDP-N-acetylglucosamine 2-epimerase / N-acetylmannosamine kinase: GNE.
Step 3: N-Acetyl-D-mannosamine 6-phosphate <=> N-Acetylneuraminate 9-phosphate. N-Acetylneuraminate 9-phosphate + Orthophosphate <=> N-Acetyl-D-mannosamine 6-phosphate + Phosphoenolpyruvate + H2O (R04435, EC 2.5.1.56, 2.5.1.57). Catalysed by sialic acid synthase: NANS (104366421).
Step 4: N-Acetylneuraminate 9-phosphate <=> N-Acetylneuraminate. N-Acetylneuraminate 9-phosphate + H2O <=> N-Acetylneuraminate + Orthophosphate (R01805, EC 3.1.3.29). Catalysed by N-acylneuraminate-9-phosphatase: NANP (104355713).
Step 5: N-Acetylneuraminate <=> CMP-N-acetylneuraminate. CTP + N-Acetylneuraminate <=> Diphosphate + CMP-N-acetylneuraminate (R01117, EC 2.7.7.43). Catalysed by N-acylneuraminate/3-deoxy-D-glycero-D-galacto-nononate cytidylyltransferase: CMAS (104360103).
Step 6: CMP-N-acetylneuraminate <=> CMP-N-glycoloylneuraminate. Reaction R01115. No gene is listed for this step.

Thyroid hormone biosynthesis, tyrosine => triiodothyronine/thyroxine (module M00043, complete in this genome):
Step 1: L-Tyrosine <=> 3-Iodo-L-tyrosine. Hydroiodic acid + 3-Iodo-L-tyrosine <=> Iodine + L-Tyrosine (R03539, EC 1.11.1.8). Catalysed by thyroid peroxidase: TPO (104359736).
Step 2: 3-Iodo-L-tyrosine <=> 3,5-Diiodo-L-tyrosine. Hydroiodic acid + 3,5-Diiodo-L-tyrosine <=> 3-Iodo-L-tyrosine + Iodine (R03973, EC 1.11.1.8). Catalysed by thyroid peroxidase: TPO.
Step 3: 3,5-Diiodo-L-tyrosine <=> Triiodothyronine. 3-Iodo-L-tyrosine + 3,5-Diiodo-L-tyrosine + Hydrogen peroxide <=> Triiodothyronine + Dehydroalanine + 2 H2O (R03953, EC 1.11.1.8). Catalysed by thyroid peroxidase: TPO.
Step 4: From the product of step 2: 3,5-Diiodo-L-tyrosine <=> Thyroxine. 2 3,5-Diiodo-L-tyrosine + Hydrogen peroxide <=> Thyroxine + Dehydroalanine + 2 H2O (R03208, EC 1.11.1.8). Catalysed by thyroid peroxidase: TPO.

Methionine degradation (module M00035, complete in this genome):
Step 1: L-Methionine <=> S-Adenosyl-L-methionine. Orthophosphate + Diphosphate + S-Adenosyl-L-methionine <=> ATP + L-Methionine + H2O (R00177, EC 2.5.1.6). Catalysed by S-adenosylmethionine synthetase: MAT1A (104365786), MAT2B (104368872), MAT2A (116963809).
Step 2: S-Adenosyl-L-methionine <=> S-Adenosyl-L-homocysteine. S-Adenosyl-L-methionine + DNA cytosine <=> S-Adenosyl-L-homocysteine + 5-Methylcytosine in DNA (R04858, EC 2.1.1.37). Catalysed by DNA (cytosine-5)-methyltransferase 3: DNMT3A (116959991).
Step 3: S-Adenosyl-L-homocysteine <=> L-Homocysteine. S-Adenosyl-L-homocysteine + H2O <=> Adenosine + L-Homocysteine (R00192, EC 3.13.2.1). Catalysed by adenosylhomocysteinase: AHCY (104363911), AHCYL1 (104364683), AHCYL2 (104365306).
Step 4: L-Serine + L-Homocysteine <=> L-Cystathionine. L-Serine + L-Homocysteine <=> L-Cystathionine + H2O (R01290, EC 4.2.1.22). Catalysed by cystathionine beta-synthase: 104364286, 104364287.

Adenine ribonucleotide biosynthesis, IMP => ADP,ATP (module M00049, complete in this genome):
Step 1: IMP <=> N6-(1,2-Dicarboxyethyl)-AMP. GTP + IMP + L-Aspartate <=> GDP + Orthophosphate + N6-(1,2-Dicarboxyethyl)-AMP (R01135, EC 6.3.4.4). Catalysed by adenylosuccinate synthase: ADSS1 (104358900), ADSS2 (104362437).
Step 2: N6-(1,2-Dicarboxyethyl)-AMP <=> AMP. N6-(1,2-Dicarboxyethyl)-AMP <=> Fumarate + AMP (R01083, EC 4.3.2.2). Catalysed by adenylosuccinate lyase: ADSL (104363918).
Step 3: AMP => ADP. ATP + AMP <=> 2 ADP (R00127, EC 2.7.4.3). Catalysed by adenylate kinase: AK7 (104357609), AK2 (104366387), AK5 (104366755), AK8 (104368863), AK1 (116958829), AK4 (116965487); adenylate kinase: AK6 (104369182); adenylate/nucleoside-diphosphate kinase: AK9. Alternatively: Nucleoside triphosphate + AMP <=> NDP + ADP (R00333, EC 2.7.4.10). Catalysed by nucleoside-triphosphate--adenylate kinase: AK3 (104360955).
Step 4: ADP <=> ATP. ATP + NDP <=> ADP + Nucleoside triphosphate (R00331, EC 2.7.4.6). Catalysed by nucleoside-diphosphate kinase: NME6, NME7, 104367287, 116962205, NME3; adenylate/nucleoside-diphosphate kinase: AK9.

Inositol phosphate metabolism, PI=> PIP2 => Ins(1,4,5)P3 => Ins(1,3,4,5)P4 (module M00130, complete in this genome):
Step 1: 1-Phosphatidyl-D-myo-inositol <=> 1-Phosphatidyl-1D-myo-inositol 4-phosphate. ATP + 1-Phosphatidyl-D-myo-inositol <=> ADP + 1-Phosphatidyl-1D-myo-inositol 4-phosphate (R03361, EC 2.7.1.67). Catalysed by phosphatidylinositol 4-kinase A: PI4KA (104359033); phosphatidylinositol 4-kinase type 2: PI4K2B (104356169), PI4K2A (104364141); phosphatidylinositol 4-kinase B: PI4KB (104363437).
Step 2: 1-Phosphatidyl-1D-myo-inositol 4-phosphate <=> 1-Phosphatidyl-D-myo-inositol 4,5-bisphosphate. ATP + 1-Phosphatidyl-1D-myo-inositol 4-phosphate <=> ADP + 1-Phosphatidyl-D-myo-inositol 4,5-bisphosphate (R03469, EC 2.7.1.68). Catalysed by 1-phosphatidylinositol-4-phosphate 5-kinase: PIP5K1C (104360451), PIP5K1A (104362366), PIP5K1B (104367472), 122152393.
Step 3: 1-Phosphatidyl-D-myo-inositol 4,5-bisphosphate <=> D-myo-Inositol 1,4,5-trisphosphate. 1-Phosphatidyl-D-myo-inositol 4,5-bisphosphate + H2O <=> D-myo-Inositol 1,4,5-trisphosphate + 1,2-Diacyl-sn-glycerol (R03435, EC 3.1.4.11). Catalysed by phosphatidylinositol phospholipase C, gamma-1: 104359757, PLCG1 (104360894), 122152703; phosphatidylinositol phospholipase C, delta: PLCD1 (104358941), PLCD4 (104367248), PLCD3 (104369098); phosphatidylinositol phospholipase C, beta: PLCB1 (104358033), PLCB2 (104365698), PLCB4 (104365789); phosphatidylinositol phospholipase C, gamma-2: PLCG2 (104357329); phosphatidylinositol phospholipase C, epsilon: PLCE1 (104366349); phosphatidylinositol phospholipase C, zeta: PLCZ1 (104358916); phosphatidylinositol phospholipase C, eta: PLCH1 (104362525), PLCH2 (104363576).
Step 4: D-myo-Inositol 1,4,5-trisphosphate <=> 1D-myo-Inositol 1,3,4,5-tetrakisphosphate. ATP + D-myo-Inositol 1,4,5-trisphosphate <=> ADP + 1D-myo-Inositol 1,3,4,5-tetrakisphosphate (R03433, EC 2.7.1.127). Catalysed by 1D-myo-inositol-triphosphate 3-kinase: ITPKA (104367767), ITPKB (104368284).
